Path2Models BMID000000140407: Aflatoxin biosynthesis
Organism: Streptococcus pyogenes serotype M12 (strain MGAS9429)
1 reaction and 4 genes.
The model assigns no subsystems; reactions are grouped by the KEGG pathway of their KEGG reaction, so a group may be only a fragment of its pathway. Arrows are two-way because the pipeline did not curate directions.

- H(+) + malonyl-CoA(5-) + ADP + phosphate ⇌ acetyl-CoA(4-) + ATP + bicarbonate in the intracellular. Acetyl-CoA:carbon-dioxide ligase (ADP-forming) (EC 6.4.1.2), encoded by MGAS9429_Spy1486 or MGAS9429_Spy1487 or MGAS9429_Spy1488 or MGAS9429_Spy1490.